Lysine metabolism in Escherichia coli 536
Subsystem of AGORA2 Escherichia coli 536, a genome-scale metabolic model of Escherichia coli 536, version 2.01. It holds 21 reactions and 26 genes.

1. Lysine biosynthesis AAA pathway 2/AcetylCoA to Lysine
   N2-Acetyl-L-aminoadipyl-delta-phosphate + NADPH → N2-Acetyl-L-aminoadipate semialdehyde + NADP+ + phosphate  (cytosol)
   Genes: ECP_RS17980 or WP_001289157.1 or WP_000799959.1

2. N2-(D-1-carboxylethyl)-L-lysine:NADP+ oxidoreductase (L-lysine-forming)
   H2O + Lysopine + NADP+ ⇌ H+ + L-lysine + NADPH + Pyruvate  (cytosol)
   Genes: WP_001298540.1 or ECP_RS02225

3. Lysine 2,3-aminomutase (EC 5.4.3.2)
   L-lysine ⇌ (3S)-3,6-Diaminohexanoate  (cytosol)
   Genes: ECP_RS22370

4. lysine decarboxylase, EC 4.1.1.18
   H+ + L-lysine → 1,5-Diaminopentane + CO2  (cytosol)
   Genes: (WP_000978670.1 or WP_001295380.1) or (ECP_RS01635 or ECP_RS22295) or ECP_RS00975

5. Cadaverine aminotranferase
   1,5-Diaminopentane + 2-Oxoglutarate → L-glutamate + H2O + H+ + Piperideine  (cytosol)

6. 5-aminopentanoate:2-oxoglutarate aminotransferase, EC 2.6.1.48
   5-Aminopentanoate + 2-Oxoglutarate ⇌ L-glutamate + 5-Oxopentanoate  (cytosol)

7. succinyldiaminopimelate transaminase, EC 2.6.1.17
   2-Oxoglutarate + N-Succinyl-LL-2,6-diaminoheptanedioate ⇌ L-glutamate + N-Succinyl-2-L-amino-6-oxoheptanedioate  (cytosol)
   Genes: 362663.9.3489_8.peg

8. glutarate-semialdehyde:NAD+ oxidoreductase, EC 1.2.1.20
   H2O + NAD+ + 5-Oxopentanoate ⇌ Glutarate + 2 H+ + NADH  (cytosol)

9. glutaryl-CoA synthetase, EC 6.2.1.6
   ATP + CoA + Glutarate → ADP + glutaryl-CoA(5-) + phosphate  (cytosol)

10. Piperideine dehydrogenase, EC 1.5.1
   2 H2O + NAD+ + Piperideine → 5-Aminopentanoate + H+ + NADH  (cytosol)

11. Lysine racemase
   L-lysine ⇌ D-lysine  (cytosol)
   Genes: ECP_RS20640 or ECP_RS12125

12. D-2,6-Diaminohexanoic acid 5,6-aminomutase
   D-lysine ⇌ 2,5-Diaminohexanoate  (cytosol)
   Genes: WP_000045295.1

13. 4-hydroxy-tetrahydrodipicolinate synthase
   L-Aspartate 4-semialdehyde + Pyruvate ⇌ 4-hydroxy-tetrahydrodipicolinate + H2O + H+  (cytosol)
   Genes: 362663.9.2526.peg or 362663.9.705.peg

14. 4-hydroxy-tetrahydrodipicolinate reductase
   4-hydroxy-tetrahydrodipicolinate + H+ + NADH ⇌ H2O + NAD+ + 2,3,4,5-Tetrahydrodipicolinate  (cytosol)
   Genes: 362663.9.30.peg

15. tetrahydrodipicolinate succinylase, EC 2.3.1.117
   H2O + Succinyl-CoA + 2,3,4,5-Tetrahydrodipicolinate → CoA + N-Succinyl-2-L-amino-6-oxoheptanedioate  (cytosol)
   Genes: 362663.9.178.peg

16. N-acetyl-L,L-diaminopimelate deacetylase, EC 3.5.1.47
   H2O + N6-Acetyl-LL-2,6-diaminoheptanedioate ⇌ LL-2,6-Diaminoheptanedioate + Acetate  (cytosol)
   Genes: 362663.9.4046_17.peg

17. diaminopimelate epimerase, EC 5.1.1.7
   LL-2,6-Diaminoheptanedioate ⇌ meso-2,6-Diaminoheptanedioate  (cytosol)
   Genes: WP_001160654.1 or ECP_RS20350

18. diaminopimelate decarboxylase, EC 4.1.1.20
   meso-2,6-Diaminoheptanedioate + H+ → CO2 + L-lysine  (cytosol)
   Genes: 362663.9.2216_21.peg or 362663.9.4061_22.peg

19. HMR 6975, EC 2.1.1.43
   S-Adenosyl-L-methionine + Peptidyl-L-lysine → Protein N6-Methyl-L-Lysine + S-Adenosyl-L-homocysteine  (cytosol)
   Genes: ECP_RS11580

20. S-Adenosyl-L-Methionine:Cytochrome-C-L-Lysine N6-Methyltransferase, EC 2.1.1.43
   Protein N6-Methyl-L-Lysine + S-Adenosyl-L-methionine → Protein N6,N6-dimethyl-L-lysine + S-Adenosyl-L-homocysteine  (cytosol)
   Genes: ECP_RS11580

21. succinyl-diaminopimelate desuccinylase, EC 3.5.1.18
   H2O + N-Succinyl-LL-2,6-diaminoheptanedioate → LL-2,6-Diaminoheptanedioate + Succinate  (cytosol)
   Genes: 362663.9.2518.peg